99656.0 (lanl/friendlyNets): genome-scale metabolic model of [Clostridium] fimetarium
File 99656.0.xml in the GitHub repository lanl/friendlyNets.

The model has 875 reactions, 898 metabolites and 487 genes. Metabolites by compartment: cytosol 837, extracellular space 61.
The model file names no subsystems; reactions are grouped by the subsystem or pathway that their identifiers have in BiGG, VMH, KEGG or MetaCyc, so a group may be only a fragment of its pathway.

Subsystems (reactions, genes):
- Reactions with no subsystem: 208, 148
- Transport: 65, 45
- Exchange and demand reactions: 64, 0
- Pyrimidine metabolism: 55, 31
- Purine metabolism: 51, 31
- Fatty acid biosynthesis: 25, 9
- Lipopolysaccharide biosynthesis: 18, 12
- Porphyrin and chlorophyll metabolism: 17, 4
- Glycine, serine and threonine metabolism: 16, 13
- Pentose and glucuronate interconversions: 15, 13
- Arginine and proline metabolism: 15, 15
- Nicotinate and nicotinamide metabolism: 14, 12
- Alanine, aspartate and glutamate metabolism: 13, 17
- Amino sugar and nucleotide sugar metabolism: 13, 12
- Folate biosynthesis: 12, 9
- Fructose and mannose metabolism: 12, 11
- Terpenoid backbone biosynthesis: 12, 7
- Lysine biosynthesis: 12, 8
- Ubiquinone and other terpenoid-quinone biosynthesis: 12, 7
- Cysteine and methionine metabolism: 11, 9
- Pantothenate and CoA biosynthesis: 10, 5
- Phenylalanine, tyrosine and tryptophan biosynthesis: 10, 8
- Glycolysis / Gluconeogenesis: 8, 10
- Riboflavin metabolism: 8, 3
- Fatty Acid Degradation: 8, 1
- One carbon pool by folate: 8, 5
- Pentose phosphate pathway: 8, 7
- biotin biosynthesis I: 8, 5
- Starch and sucrose metabolism: 7, 12
- Peptidoglycan biosynthesis: 6, 5
- Streptomycin biosynthesis: 6, 7
- Galactose metabolism: 6, 8
- Biotin metabolism: 6, 4
- Thiamine metabolism: 5, 5
- Vitamin B6 metabolism: 4, 4
- superpathway of chorismate metabolism: 4, 3
- Histidine metabolism: 4, 4
- Citrate cycle (TCA cycle): 4, 8
- Valine, leucine and isoleucine degradation: 4, 2
- Pyruvate metabolism: 4, 2
- Glyoxylate and dicarboxylate metabolism: 4, 4
- Methane metabolism: 3, 4
- Propanoate metabolism: 3, 4
- Carbon fixation in photosynthetic organisms: 3, 3
- Tryptophan metabolism: 3, 2
- D-Glutamine and D-glutamate metabolism: 3, 4
- ubiquinol-8 biosynthesis (eukaryotic): 3, 0
- glycine biosynthesis II: 3, 0
- D-galacturonate degradation II: 3, 0
- Phenylalanine metabolism: 2, 3
- Taurine and hypotaurine metabolism: 2, 2
- Inositol phosphate metabolism: 2, 1
- Aminobenzoate degradation: 2, 2
- Lipoic acid metabolism: 2, 2
- Nitrogen metabolism: 2, 1
- Butanoate metabolism: 2, 4
- Glutathione metabolism: 2, 1
- D-Alanine metabolism: 2, 2
- aerobic respiration I (cytochrome c): 2, 5
- Glycerophospholipid metabolism: 2, 1
- beta-Alanine metabolism: 2, 2
- long-chain fatty acid activation: 2, 3
- Lipid A-core biosynthesis (E. coli K-12): 2, 0
- glycine betaine biosynthesis IV (from glycine): 2, 0
- D-arabinose degradation II: 1, 1
- 2-deoxy-D-glucose 6-phosphate degradation: 1, 1
- L-lysine biosynthesis I: 1, 1
- superoxide radicals degradation: 1, 1
- rubber biosynthesis: 1, 1
- ATP biosynthesis: 1, 6
- Sulfur metabolism: 1, 4
- oxalate degradation II: 1, 1
- enterobacterial common antigen biosynthesis: 1, 2
- Benzoate degradation: 1, 1
- Styrene degradation: 1, 1
- 9-decynoate biosynthesis: 1, 1
- sedoheptulose bisphosphate bypass: 1, 1
- superpathway of purine nucleotides de novo biosynthesis II: 1, 1
- Sphingolipid metabolism: 1, 1
- molybdenum cofactor biosynthesis: 1, 1
- biotin biosynthesis II: 1, 1
- thiazole biosynthesis I (facultative anaerobic bacteria): 1, 1
- methylerythritol phosphate pathway I: 1, 1
- superpathway of fucose and rhamnose degradation: 1, 1
- glycogen degradation I: 1, 1
- Lysine degradation: 1, 0
- Valine, leucine and isoleucine biosynthesis: 1, 0
- L-lysine degradation VII: 1, 0
- superpathway of (Kdo)2-lipid A biosynthesis: 1, 0
- Ascorbate and aldarate metabolism: 1, 0
- Glycerolipid metabolism: 1, 0
- pyridoxal 5'-phosphate biosynthesis II: 1, 0
- superpathway of pentose and pentitol degradation: 1, 0

Biomass reaction biomass: 0.00280616 Heme + 0.0250106 Peptidoglycan polymer (n subunits) + 0.00280616 Siroheme + 0.0311453 Phosphatidylglycerol dioctadecanoyl + 0.00280616 Mn2+ + 0.00280616 Pyridoxal phosphate + 0.00280616 GSH + 0.00280616 Cu2+ + 0.0250106 core oligosaccharide lipid A + 0.00280616 5-Methyltetrahydrofolate + 0.0311453 Stearoylcardiolipin (B. subtilis) + 0.00280616 Calomide + 0.00280616 Tetrahydrofolate + 0.00280616 Ubiquinone-8 + 0.00280616 Fe2+ + 0.00280616 Menaquinone 8 + 0.00280616 Riboflavin + 0.00280616 NAD + 40.1102 ATP + 0.219088 L-Glutamate + 0.0908319 UTP + 0.00280616 FMN + 0.00280616 Spermidine + 0.00280616 CoA + 0.0311453 phosphatidylethanolamine dioctadecanoyl + 0.00280616 Sulfate + 0.427934 L-Alanine + DNA replication + 0.00280616 Zn2+ + 0.211073 L-Threonine + 0.00280616 10-Formyltetrahydrofolate + 0.00280616 BIOT + 0.00280616 ACP + 0.246697 L-Arginine + 0.00280616 S-Adenosyl-L-methionine + 0.0157642 TTP + Protein biosynthesis + 0.135407 GTP + 0.375389 L-Leucine + 0.00280616 Co2+ + 0.200831 L-Aspartate + 0.184355 L-Proline + 0.0841036 CTP + 0.00280616 2-Demethylmenaquinone 8 + 0.241799 L-Isoleucine + 0.219088 L-Glutamine + 0.00280616 NADP + 0.00280616 Ca2+ + 0.50987 Glycine + 0.154519 L-Phenylalanine + RNA transcription + 0.00280616 Putrescine + 0.0162769 dCTP + 0.200831 L-Asparagine + 0.127801 L-Methionine + 0.00280616 UDP-N-acetylglucosamine + 0.0157642 dATP + 0.00280616 Cl- + 0.352233 L-Valine + 0.0250106 Bactoprenyl diphosphate + 0.120677 L-Tyrosine + 0.0472019 L-Tryptophan + 0.0162769 dGTP + 0.00280616 fe3 + 0.0761465 L-Cysteine + 0.00280616 TPP + 0.0792636 L-Histidine + 35.5403 H2O + 0.00280616 FAD + 0.179456 L-Serine + 0.00280616 K+ + 0.285438 L-Lysine + 0.00280616 Mg => 0.00280616 apo-ACP + Biomass + 0.00280616 Dimethylbenzimidazole + 0.0250106 Peptidoglycan polymer (n-1 subunits) + 40 ADP + 40 H+ + 0.4846 PPi + 39.9972 Phosphate + 0.00280616 Cobinamide